Transport, Inner Membrane in Prochlorococcus marinus str. MIT 9312
Subsystem of KBase model GCF_000012645.1, a genome-scale metabolic model of Prochlorococcus marinus str. MIT 9312. It holds 3 reactions and 1 gene.
The model file names no subsystems; reactions are grouped by the subsystem or pathway that their identifiers have in BiGG, VMH, KEGG or MetaCyc, so a group may be only a fragment of its pathway.

1. ATP phosphohydrolase (polar-amino-acid-importing) (rxn05152_c0), EC 3.6.3.21
   H2O [cytosol] + ATP [cytosol] + L-Aspartate [extracellular space] → ADP [cytosol] + Phosphate [cytosol] + L-Aspartate [cytosol] + H+ [cytosol]
   Genes: PMT9312_RS06025

2. ATP phosphohydrolase (polar-amino-acid-importing) (rxn05146_c0), EC 3.6.3.21
   H2O [cytosol] + ATP [cytosol] + L-Glutamate [extracellular space] → ADP [cytosol] + Phosphate [cytosol] + L-Glutamate [cytosol] + H+ [cytosol]
   Genes: PMT9312_RS06025

3. D-glucose transport via PEP:Pyr PTS (rxn05226_c0)
   D-Glucose [extracellular space] + Phosphoenolpyruvate [cytosol] → Pyruvate [cytosol] + D-glucose-6-phosphate [cytosol]